Pathway: Microbial metabolism in diverse environments - Brucella melitensis bv. 1 16M (part 2 of 2)
KEGG pathway bme01120
Organism: Brucella melitensis bv. 1 16M (Prokaryotes > Bacteria > Alphaproteobacteria > Brucella)
Derived from the reference map by orthology, which does not show that the pathway is active here.

Further reactions:
- Succinate semialdehyde <=> Succinate. Succinate semialdehyde + NAD+ + H2O <=> Succinate + NADH + H+ (R00713, EC 1.2.1.16). Catalysed by succinate-semialdehyde dehydrogenase / glutarate-semialdehyde dehydrogenase: BMEI0386, BMEII0225.
- Succinate semialdehyde <=> Succinate. Succinate semialdehyde + NADP+ + H2O <=> Succinate + NADPH + H+ (R00714, EC 1.2.1.16, 1.2.1.79). Catalysed by succinate-semialdehyde dehydrogenase / glutarate-semialdehyde dehydrogenase: BMEI0386, BMEII0225.
- (S)-3-Hydroxybutanoyl-CoA <=> Acetoacetyl-CoA. (S)-3-Hydroxybutanoyl-CoA + NADP+ <=> Acetoacetyl-CoA + NADPH + H+ (R01976, EC 1.1.1.157). Catalysed by 3-hydroxybutyryl-CoA dehydrogenase: BMEI0099, BMEII0215, BMEII1020.
- Adipyl-CoA <=> 5-Carboxy-2-pentenoyl-CoA. Adipyl-CoA + FAD <=> 5-Carboxy-2-pentenoyl-CoA + FADH2 (R06943, EC 1.3.99.-). Catalysed by acyl-CoA dehydrogenase: BMEII0213, BMEII1023.
- L-Glutamate <=> L-Glutamine. 2 L-Glutamate + NADP+ <=> L-Glutamine + 2-Oxoglutarate + NADPH + H+ (R00114, EC 1.4.1.13). Catalysed by glutamate synthase (NADPH) large chain: BMEII0040; glutamate synthase (NADPH) small chain: BMEII0039.
- L-Glutamate <=> 2-Oxoglutarate. L-Glutamate + NAD+ + H2O <=> 2-Oxoglutarate + Ammonia + NADH + H+ (R00243, EC 1.4.1.2). Catalysed by glutamate dehydrogenase: BMEI0231.
- 2-Oxoglutarate <=> Succinyl-CoA. 2-Oxoglutarate + CoA + NAD+ <=> Succinyl-CoA + CO2 + NADH + H+ (R08549, EC 1.2.1.105). Catalysed by 2-oxoglutarate dehydrogenase E1 component: BMEI0140; dihydrolipoyl dehydrogenase: BMEI0145, BMEI0857, BMEII0744, BMEII0745; 2-oxoglutarate dehydrogenase E2 component (dihydrolipoamide succinyltransferase): BMEI0141.
- L-Glutamate <=> 4-Aminobutanoate. L-Glutamate <=> 4-Aminobutanoate + CO2 (R00261, EC 4.1.1.15). Catalysed by glutamate decarboxylase: BMEII0910, BMEII0911.
- 4-Aminobutanoate <=> Succinate semialdehyde. 4-Aminobutanoate + Pyruvate <=> Succinate semialdehyde + L-Alanine (R10178, EC 2.6.1.96). Catalysed by 4-aminobutyrate---pyruvate transaminase: BMEI1757.
- L-Glutamate <=> L-Glutamyl-tRNA(Glu). tRNA(Glu) + L-Glutamate + ATP <=> L-Glutamyl-tRNA(Glu) + Diphosphate + AMP (R05578, EC 6.1.1.17). Catalysed by glutamyl-tRNA synthetase: BMEI0837, BMEI0968.
- (S)-4-Amino-5-oxopentanoate <=> 5-Aminolevulinate. 5-Aminolevulinate <=> (S)-4-Amino-5-oxopentanoate (R02272, EC 5.4.3.8). Catalysed by glutamate-1-semialdehyde 2,1-aminomutase: BMEII0192, BMEII0834.
- 5-Aminolevulinate <=> Porphobilinogen. 2 5-Aminolevulinate <=> Porphobilinogen + 2 H2O (R00036, EC 4.2.1.24). Catalysed by porphobilinogen synthase: BMEI1197.
- Porphobilinogen <=> Hydroxymethylbilane. 4 Porphobilinogen + H2O <=> Hydroxymethylbilane + 4 Ammonia (R00084, EC 2.5.1.61). Catalysed by hydroxymethylbilane synthase: BMEI0176.
- Hydroxymethylbilane <=> Uroporphyrinogen III. Hydroxymethylbilane <=> Uroporphyrinogen III + H2O (R03165, EC 4.2.1.75). Catalysed by uroporphyrinogen-III synthase: BMEI0177.
- Uroporphyrinogen III <=> Precorrin 2. 2 S-Adenosyl-L-methionine + Uroporphyrinogen III <=> 2 S-Adenosyl-L-homocysteine + Precorrin 2 (R03194, EC 2.1.1.107). Catalysed by uroporphyrin-III C-methyltransferase / precorrin-2 dehydrogenase / sirohydrochlorin ferrochelatase: BMEI1768; uroporphyrin-III C-methyltransferase: BMEI0704.
- Precorrin 2 <=> Sirohydrochlorin. Precorrin 2 + NAD+ <=> Sirohydrochlorin + NADH + H+ (R03947, EC 1.3.1.76). Catalysed by uroporphyrin-III C-methyltransferase / precorrin-2 dehydrogenase / sirohydrochlorin ferrochelatase: BMEI1768.
- Isocitrate <=> Glyoxylate. Isocitrate <=> Succinate + Glyoxylate (R00479, EC 4.1.3.1). Catalysed by isocitrate/methylisocitrate lyase: BMEI0409.
- 3-Phospho-D-glycerate <=> 3-Phosphonooxypyruvate. 3-Phospho-D-glycerate + NAD+ <=> 3-Phosphonooxypyruvate + NADH + H+ (R01513, EC 1.1.1.95). Catalysed by D-3-phosphoglycerate dehydrogenase / 2-oxoglutarate reductase: BMEI0349, BMEII0813.
- Glycerone phosphate <=> Methylglyoxal. Glycerone phosphate <=> Methylglyoxal + Orthophosphate (R01016, EC 4.2.3.3). Catalysed by methylglyoxal synthase: BMEII0252.
- D-Fructose 6-phosphate <=> D-Erythrose 4-phosphate. D-Fructose 6-phosphate + Orthophosphate <=> Acetyl phosphate + D-Erythrose 4-phosphate + H2O (R00761, EC 4.1.2.22). Catalysed by xylulose-5-phosphate/fructose-6-phosphate phosphoketolase: BMEII0881.
- D-Ribose 5-phosphate <=> 5-Phospho-alpha-D-ribose 1-diphosphate. ATP + D-Ribose 5-phosphate <=> AMP + 5-Phospho-alpha-D-ribose 1-diphosphate (R01049, EC 2.7.6.1). Catalysed by ribose-phosphate pyrophosphokinase: BMEI0483.
- D-Lysine <=> 6-Amino-2-oxohexanoate. D-Lysine + 2-Oxo acid <=> 6-Amino-2-oxohexanoate + D-Amino acid (R02851, EC 2.6.1.21). Catalysed by D-alanine transaminase: BMEII0363.
- L-Serine <=> O-Acetyl-L-serine. L-Serine + Acetyl-CoA <=> O-Acetyl-L-serine + CoA (R00586, EC 2.3.1.30). Catalysed by serine O-acetyltransferase: BMEI0734.
- Hydrogen sulfide + O-Acetyl-L-serine <=> Acetate + L-Cysteine. O-Acetyl-L-serine + Hydrogen sulfide <=> L-Cysteine + Acetate (R00897, EC 2.5.1.47). Catalysed by cysteine synthase: BMEI0101, BMEI0933.
- L-Serine <=> 5,10-Methylenetetrahydromethanopterin. L-Serine + 5,6,7,8-Tetrahydromethanopterin <=> 5,10-Methylenetetrahydromethanopterin + Glycine + H2O (R09099, EC 2.1.2.1). Catalysed by glycine hydroxymethyltransferase: BMEI1191, BMEI1192.
- 2-Phospho-D-glycerate <=> 3-Phospho-D-glycerate (R01518, EC 5.4.2.11). Catalysed by 2,3-bisphosphoglycerate-dependent phosphoglycerate mutase: BMEII0248.
- alpha-D-Glucose 6-phosphate <=> beta-D-Fructose 6-phosphate (R02740, EC 5.3.1.9). Catalysed by glucose-6-phosphate isomerase: BMEI1636.
- 3-Fumarylpyruvate <=> Fumarate + Pyruvate. 3-Fumarylpyruvate + H2O <=> Fumarate + Pyruvate (R01085, EC 3.7.1.20). Catalysed by fumarylpyruvate hydrolase: BMEI1882.
- 4-Hydroxybenzoate <=> Phenol. 4-Hydroxybenzoate <=> Phenol + CO2 (R01238, EC 4.1.1.61). Catalysed by flavin prenyltransferase: BMEII0956.
- 3,4-Dihydroxybenzoate <=> 3-Carboxy-cis,cis-muconate. 3,4-Dihydroxybenzoate + Oxygen <=> 3-Carboxy-cis,cis-muconate (R01631, EC 1.13.11.3). Catalysed by protocatechuate 3,4-dioxygenase, alpha subunit: BMEII0635; protocatechuate 3,4-dioxygenase, beta subunit: BMEII0636.
- 4-Hydroxybenzoate <=> 3,4-Dihydroxybenzoate. 4-Hydroxybenzoate + Oxygen + NADPH + H+ <=> 3,4-Dihydroxybenzoate + NADP+ + H2O (R01298, EC 1.14.13.2). Catalysed by p-hydroxybenzoate 3-monooxygenase: BMEII0640.
- 2,3-Dihydroxytoluene <=> 2-Hydroxy-6-keto-2,4-heptadienoate. 2,3-Dihydroxytoluene + Oxygen <=> 2-Hydroxy-6-keto-2,4-heptadienoate (R04089, EC 1.13.11.2). Catalysed by catechol 2,3-dioxygenase: BMEI1118.
- S-(Hydroxymethyl)glutathione <=> S-Formylglutathione. S-(Hydroxymethyl)glutathione + NAD+ <=> S-Formylglutathione + NADH + H+ (R06983, EC 1.1.1.284). Catalysed by S-(hydroxymethyl)glutathione dehydrogenase / alcohol dehydrogenase: BMEI1819.
- S-Formylglutathione <=> Formate. S-Formylglutathione + H2O <=> Formate + Glutathione (R00527, EC 3.1.2.12). Catalysed by S-formylglutathione hydrolase: BMEI1822.
- 2-Dehydro-3-deoxy-D-gluconate <=> (4S)-4,6-Dihydroxy-2,5-dioxohexanoate. 2-Dehydro-3-deoxy-D-gluconate + NAD+ <=> (4S)-4,6-Dihydroxy-2,5-dioxohexanoate + NADH + H+ (R01542, EC 1.1.1.127). Catalysed by 2-dehydro-3-deoxy-D-gluconate 5-dehydrogenase: BMEII0316.
- L-Aspartate 4-semialdehyde <=> (2S,4S)-4-Hydroxy-2,3,4,5-tetrahydrodipicolinate. L-Aspartate 4-semialdehyde + Pyruvate <=> (2S,4S)-4-Hydroxy-2,3,4,5-tetrahydrodipicolinate + H2O (R10147, EC 4.3.3.7). Catalysed by 4-hydroxy-tetrahydrodipicolinate synthase: BMEI1301, BMEII0862.
- 2-Oxohept-3-enedioate <=> 2,4-Dihydroxyhept-2-enedioate. 2-Oxohept-3-enedioate + H2O <=> 2,4-Dihydroxyhept-2-enedioate (R04132, EC 4.2.1.-). Catalysed by 2-oxo-hept-3-ene-1,7-dioate hydratase: BMEII0138.
- 3-Hydroxypimeloyl-CoA <=> 3-Oxopimeloyl-CoA. 3-Hydroxypimeloyl-CoA + NAD+ <=> 3-Oxopimeloyl-CoA + NADH + H+ (R05305, EC 1.1.1.35). Catalysed by 3-hydroxyacyl-CoA dehydrogenase / enoyl-CoA hydratase / 3-hydroxybutyryl-CoA epimerase: BMEII0497.
- Xanthine <=> Urate. Xanthine + NAD+ + H2O <=> Urate + NADH + H+ (R02103, EC 1.17.1.4). Catalysed by xanthine dehydrogenase small subunit: BMEI1576; xanthine dehydrogenase large subunit: BMEI1575.
- 5-Hydroxyisourate <=> 5-Hydroxy-2-oxo-4-ureido-2,5-dihydro-1H-imidazole-5-carboxylate. 5-Hydroxyisourate + H2O <=> 5-Hydroxy-2-oxo-4-ureido-2,5-dihydro-1H-imidazole-5-carboxylate (R06601, EC 3.5.2.17). Catalysed by 5-hydroxyisourate hydrolase: BMEI1429.
- (S)-Allantoin <=> Allantoate. (S)-Allantoin + H2O <=> Allantoate (R02425, EC 3.5.2.5). Catalysed by allantoinase: BMEI1577.
- Urea <=> HCO3- + Ammonia. Urea + 2 H2O <=> HCO3- + 2 Ammonia (R13420, EC 3.5.1.5). Catalysed by urease subunit alpha: BMEI0647, BMEI1652; urease subunit beta: BMEI0648, BMEI1653; urease subunit gamma: BMEI0649, BMEI1654.
- Ammonia <=> L-Glutamine. ATP + L-Glutamate + Ammonia <=> ADP + Orthophosphate + L-Glutamine (R00253, EC 6.3.1.2). Catalysed by glutamine synthetase: BMEI0979, BMEII0523, BMEII0554.
- (S)-Ureidoglycine <=> (S)-Ureidoglycolate. (S)-Ureidoglycine + H2O <=> (S)-Ureidoglycolate + Ammonia (R05554, EC 3.5.3.26). Catalysed by (S)-ureidoglycine aminohydrolase: BMEI1578.
- Acrylic acid <=> Acrylamide. Acrylic acid + Ammonia <=> Acrylamide + H2O (R05551, EC 3.5.1.4). Catalysed by amidase: BMEII0197, BMEII1134.
- 3'-Phosphoadenylyl sulfate <=> Adenylyl sulfate. 3'-Phosphoadenylyl sulfate + H2O <=> Adenylyl sulfate + Orthophosphate (R00508, EC 3.1.3.7). Catalysed by 3'(2'), 5'-bisphosphate nucleotidase: BMEI1753.
- O-Succinyl-L-homoserine + Hydrogen sulfide <=> L-Homocysteine + Succinate (R01288, EC 2.5.1.-). Catalysed by O-succinylhomoserine sulfhydrylase: BMEI1617.
- 3-Oxoadipate <=> 3-Oxoadipyl-CoA. Succinyl-CoA + 3-Oxoadipate <=> Succinate + 3-Oxoadipyl-CoA (R02990, EC 2.8.3.6). Catalysed by 3-oxoadipate CoA-transferase, alpha subunit: BMEII0643, BMEII0644; 3-oxoadipate CoA-transferase, beta subunit: BMEII0645.
- Thiosulfate <=> Sulfite. Thiosulfate + Cyanide ion <=> Sulfite + Thiocyanate (R01931, EC 2.8.1.1). Catalysed by thiosulfate/3-mercaptopyruvate sulfurtransferase: BMEI0931.
- D-Glucose 1-phosphate <=> UDP-glucose. UTP + D-Glucose 1-phosphate <=> Diphosphate + UDP-glucose (R00289, EC 2.7.7.9). Catalysed by UTP--glucose-1-phosphate uridylyltransferase: BMEII0023.
- UDP-glucose <=> UDP-glucuronate. UDP-glucose + H2O + 2 NAD+ <=> UDP-glucuronate + 2 NADH + 2 H+ (R00286, EC 1.1.1.22). Catalysed by UDPglucose 6-dehydrogenase: BMEII0727.
- O-Phospho-L-serine <=> L-Serine. O-Phospho-L-serine + H2O <=> L-Serine + Orthophosphate (R00582, EC 3.1.3.3). Catalysed by phosphoserine phosphatase: BMEI0615.
- Ethanol <=> Acetaldehyde. Ethanol + NAD+ <=> Acetaldehyde + NADH + H+ (R00754, EC 1.1.1.1). Catalysed by alcohol dehydrogenase: BMEI1114, BMEII0553; S-(hydroxymethyl)glutathione dehydrogenase / alcohol dehydrogenase: BMEI1819; alcohol dehydrogenase, propanol-preferring: BMEI0925, BMEI1746.
- D-Fructose 1-phosphate <=> Glycerone phosphate. D-Fructose 1-phosphate <=> Glycerone phosphate + D-Glyceraldehyde (R02568, EC 4.1.2.13). Catalysed by fructose-bisphosphate aldolase, class II: BMEII0423.
- alpha-D-Glucose <=> beta-D-Glucose (R01602, EC 5.1.3.3). Catalysed by aldose 1-epimerase: BMEI1109.
- beta-D-Glucose <=> beta-D-Glucose 6-phosphate. ATP + beta-D-Glucose <=> ADP + beta-D-Glucose 6-phosphate (R01600, EC 2.7.1.2). Catalysed by glucokinase: BMEII0251.
- alpha-D-Glucose <=> alpha-D-Glucose 6-phosphate. ATP + alpha-D-Glucose <=> ADP + alpha-D-Glucose 6-phosphate (R01786, EC 2.7.1.2). Catalysed by glucokinase: BMEII0251.
- D-Glucose 1-phosphate <=> alpha-D-Glucose 6-phosphate (R00959, EC 5.4.2.2). Catalysed by phosphoglucomutase: BMEI1886.
- Butanoyl-CoA <=> Crotonoyl-CoA. Butanoyl-CoA + FAD <=> FADH2 + Crotonoyl-CoA (R01175, EC 1.3.8.1). Catalysed by butyryl-CoA dehydrogenase: BMEII0818.
- myo-Inositol <=> 2,4,6/3,5-Pentahydroxycyclohexanone. myo-Inositol + NAD+ <=> 2,4,6/3,5-Pentahydroxycyclohexanone + NADH + H+ (R01183, EC 1.1.1.18). Catalysed by myo-inositol 2-dehydrogenase / D-chiro-inositol 1-dehydrogenase: BMEII0574.
- 2,4,6/3,5-Pentahydroxycyclohexanone <=> 3D-3,5/4-Trihydroxycyclohexane-1,2-dione. 2,4,6/3,5-Pentahydroxycyclohexanone <=> 3D-3,5/4-Trihydroxycyclohexane-1,2-dione + H2O (R02782, EC 4.2.1.44). Catalysed by inosose dehydratase: BMEII0570.
- 3D-3,5/4-Trihydroxycyclohexane-1,2-dione <=> 5-Deoxy-D-glucuronate. 3D-3,5/4-Trihydroxycyclohexane-1,2-dione + H2O <=> 5-Deoxy-D-glucuronate (R08603, EC 3.7.1.22). Catalysed by 3D-(3,5/4)-trihydroxycyclohexane-1,2-dione acylhydrolase (decyclizing): BMEII0571.
- 5-Deoxy-D-glucuronate <=> 2-Deoxy-5-keto-D-gluconic acid (R08503, EC 5.3.1.30). Catalysed by 5-deoxy-glucuronate isomerase: BMEII0569.
- 2-Deoxy-5-keto-D-gluconic acid <=> 2-Deoxy-5-keto-D-gluconic acid 6-phosphate. 2-Deoxy-5-keto-D-gluconic acid + ATP <=> 2-Deoxy-5-keto-D-gluconic acid 6-phosphate + ADP (R05661, EC 2.7.1.92). Catalysed by 5-dehydro-2-deoxygluconokinase: BMEII0572.
- D-Glucuronate <=> D-Fructuronate (R01482, EC 5.3.1.12). Catalysed by glucuronate isomerase: BMEII0476, BMEII0477.
- Pyridoxamine <=> Pyridoxal. Pyridoxamine + H2O + Oxygen <=> Pyridoxal + Ammonia + Hydrogen peroxide (R01710, EC 1.4.3.5). Catalysed by pyridoxamine 5'-phosphate oxidase: BMEI1517.
- Pyridoxine <=> Pyridoxal. Pyridoxine + Oxygen <=> Pyridoxal + Hydrogen peroxide (R01711, EC 1.4.3.5). Catalysed by pyridoxamine 5'-phosphate oxidase: BMEI1517.
- L-Homoserine <=> O-Phospho-L-homoserine. ATP + L-Homoserine <=> ADP + O-Phospho-L-homoserine (R01771, EC 2.7.1.39). Catalysed by homoserine kinase type II: BMEI1458.
- O-Phospho-L-homoserine <=> L-Threonine. O-Phospho-L-homoserine + H2O <=> L-Threonine + Orthophosphate (R01466, EC 4.2.3.1). Catalysed by threonine synthase: BMEI1450.
- L-Threonine <=> Glycine. L-Threonine <=> Glycine + Acetaldehyde (R00751, EC 4.1.2.48). Catalysed by threonine aldolase: BMEII0041.
- L-Homoserine <=> L-Aspartate 4-semialdehyde. L-Homoserine + NAD+ <=> L-Aspartate 4-semialdehyde + NADH + H+ (R01773, EC 1.1.1.3). Catalysed by homoserine dehydrogenase: BMEI0725.
- L-Homoserine <=> L-Aspartate 4-semialdehyde. L-Homoserine + NADP+ <=> L-Aspartate 4-semialdehyde + NADPH + H+ (R01775, EC 1.1.1.3). Catalysed by homoserine dehydrogenase: BMEI0725.
- L-Homoserine <=> O-Succinyl-L-homoserine. Succinyl-CoA + L-Homoserine <=> CoA + O-Succinyl-L-homoserine (R01777, EC 2.3.1.46). Catalysed by homoserine O-succinyltransferase/O-acetyltransferase: BMEII0781.
- D-Mannonate <=> D-Fructuronate. D-Mannonate + NAD+ <=> D-Fructuronate + NADH + H+ (R02454, EC 1.1.1.57). Catalysed by fructuronate reductase: BMEII0478.
- N-Succinyl-LL-2,6-diaminoheptanedioate <=> LL-2,6-Diaminoheptanedioate. N-Succinyl-LL-2,6-diaminoheptanedioate + H2O <=> Succinate + LL-2,6-Diaminoheptanedioate (R02734, EC 3.5.1.18). Catalysed by succinyl-diaminopimelate desuccinylase: BMEII0268.
- LL-2,6-Diaminoheptanedioate <=> meso-2,6-Diaminoheptanedioate (R02735, EC 5.1.1.7). Catalysed by diaminopimelate epimerase: BMEI0133.
- meso-2,6-Diaminoheptanedioate <=> L-Lysine. meso-2,6-Diaminoheptanedioate <=> L-Lysine + CO2 (R00451, EC 4.1.1.20). Catalysed by diaminopimelate decarboxylase: BMEI0084.
- L-Fuculose 1-phosphate <=> (S)-Lactaldehyde + Glycerone phosphate. L-Fuculose 1-phosphate <=> Glycerone phosphate + (S)-Lactaldehyde (R02262, EC 4.1.2.17). Catalysed by L-fuculose-phosphate aldolase: BMEII0189.
- 2-Carboxy-2,5-dihydro-5-oxofuran-2-acetate <=> 3-Carboxy-cis,cis-muconate (R03307, EC 5.5.1.2). Catalysed by 3-carboxy-cis,cis-muconate cycloisomerase: BMEII0634.
- 2-Carboxy-2,5-dihydro-5-oxofuran-2-acetate <=> 2-Oxo-2,3-dihydrofuran-5-acetate. 2-Carboxy-2,5-dihydro-5-oxofuran-2-acetate <=> 2-Oxo-2,3-dihydrofuran-5-acetate + CO2 (R03470, EC 4.1.1.44). Catalysed by 4-carboxymuconolactone decarboxylase: BMEII0637.
- 3-Hydroxy-3-(4-methylpent-3-en-1-yl)glutaryl-CoA <=> 7-Methyl-3-oxo-6-octenoyl-CoA. 3-Hydroxy-3-(4-methylpent-3-en-1-yl)glutaryl-CoA <=> 7-Methyl-3-oxo-6-octenoyl-CoA + Acetate (R08090, EC 4.1.3.4). Catalysed by hydroxymethylglutaryl-CoA lyase: BMEI1926.
- (2E)-5-Methylhexa-2,4-dienoyl-CoA <=> 3-Hydroxy-5-methylhex-4-enoyl-CoA. (2E)-5-Methylhexa-2,4-dienoyl-CoA + H2O <=> 3-Hydroxy-5-methylhex-4-enoyl-CoA (R08093, EC 4.2.1.17). Catalysed by enoyl-CoA hydratase: BMEI1945, BMEII0214, BMEII1021; 3-hydroxyacyl-CoA dehydrogenase / enoyl-CoA hydratase / 3-hydroxybutyryl-CoA epimerase: BMEII0497.
- 3-Hydroxy-5-methylhex-4-enoyl-CoA <=> 5-Methyl-3-oxo-4-hexenoyl-CoA. 3-Hydroxy-5-methylhex-4-enoyl-CoA + NAD+ <=> 5-Methyl-3-oxo-4-hexenoyl-CoA + NADH + H+ (R08094, EC 1.1.1.35). Catalysed by 3-hydroxyacyl-CoA dehydrogenase / enoyl-CoA hydratase / 3-hydroxybutyryl-CoA epimerase: BMEII0497.
- O-Phospho-L-serine <=> 3-Phosphonooxypyruvate. O-Phospho-L-serine + 2-Oxoglutarate <=> 3-Phosphonooxypyruvate + L-Glutamate (R04173, EC 2.6.1.52). Catalysed by phosphoserine aminotransferase: BMEI0347.
- 2,3,4,5-Tetrahydrodipicolinate <=> (2S,4S)-4-Hydroxy-2,3,4,5-tetrahydrodipicolinate. 2,3,4,5-Tetrahydrodipicolinate + NAD+ + H2O <=> (2S,4S)-4-Hydroxy-2,3,4,5-tetrahydrodipicolinate + NADH + H+ (R04198, EC 1.17.1.8). Catalysed by 4-hydroxy-tetrahydrodipicolinate reductase: BMEII0249.
- 2,3,4,5-Tetrahydrodipicolinate <=> (2S,4S)-4-Hydroxy-2,3,4,5-tetrahydrodipicolinate. 2,3,4,5-Tetrahydrodipicolinate + NADP+ + H2O <=> (2S,4S)-4-Hydroxy-2,3,4,5-tetrahydrodipicolinate + NADPH + H+ (R04199, EC 1.17.1.8). Catalysed by 4-hydroxy-tetrahydrodipicolinate reductase: BMEII0249.
- 2,3,4,5-Tetrahydrodipicolinate <=> N-Succinyl-2-L-amino-6-oxoheptanedioate. Succinyl-CoA + 2,3,4,5-Tetrahydrodipicolinate + H2O <=> CoA + N-Succinyl-2-L-amino-6-oxoheptanedioate (R04365, EC 2.3.1.117). Catalysed by 2,3,4,5-tetrahydropyridine-2,6-dicarboxylate N-succinyltransferase: BMEII0270.
- N-Succinyl-LL-2,6-diaminoheptanedioate <=> N-Succinyl-2-L-amino-6-oxoheptanedioate. N-Succinyl-LL-2,6-diaminoheptanedioate + 2-Oxoglutarate <=> N-Succinyl-2-L-amino-6-oxoheptanedioate + L-Glutamate (R04475, EC 2.6.1.17). Catalysed by acetylornithine/N-succinyldiaminopimelate aminotransferase: BMEI1621.
- 3-Sulfocatechol <=> 2-Hydroxymuconate. 3-Sulfocatechol + Oxygen + H2O <=> 2-Hydroxymuconate + Sulfite (R07795, EC 1.13.11.2). Catalysed by catechol 2,3-dioxygenase: BMEI1118.
- Chloroacetaldehyde <=> Chloroacetic acid. Chloroacetaldehyde + NAD+ + H2O <=> Chloroacetic acid + NADH + H+ (R05286, EC 1.2.1.3). Catalysed by aldehyde dehydrogenase (NAD+): BMEII0124, BMEII0125, BMEII0141, BMEII0142, BMEII0242, BMEII0282, BMEII0608.
- Chloroacetic acid <=> Glycolate. Chloroacetic acid + H2O <=> Glycolate + Hydrochloric acid (R05287, EC 3.8.1.2). Catalysed by 2-haloacid dehalogenase: BMEI1368, BMEI1443.
- trans-3-Chloro-2-propene-1-ol <=> trans-3-Chloroallyl aldehyde. trans-3-Chloro-2-propene-1-ol + NAD+ <=> trans-3-Chloroallyl aldehyde + NADH + H+ (R05233, EC 1.1.1.1). Catalysed by alcohol dehydrogenase: BMEI1114, BMEII0553; S-(hydroxymethyl)glutathione dehydrogenase / alcohol dehydrogenase: BMEI1819; alcohol dehydrogenase, propanol-preferring: BMEI0925, BMEI1746.
- trans-3-Chloroallyl aldehyde <=> trans-3-Chloroacrylic acid. trans-3-Chloroallyl aldehyde + H2O <=> trans-3-Chloroacrylic acid + 2 H+ (R05237, EC 1.2.1.3). Catalysed by aldehyde dehydrogenase (NAD+): BMEII0124, BMEII0125, BMEII0141, BMEII0142, BMEII0242, BMEII0282, BMEII0608.
- cis-3-Chloro-2-propene-1-ol <=> cis-3-Chloroallyl aldehyde. cis-3-Chloro-2-propene-1-ol + NAD+ <=> cis-3-Chloroallyl aldehyde + NADH + H+ (R05234, EC 1.1.1.1). Catalysed by alcohol dehydrogenase: BMEI1114, BMEII0553; S-(hydroxymethyl)glutathione dehydrogenase / alcohol dehydrogenase: BMEI1819; alcohol dehydrogenase, propanol-preferring: BMEI0925, BMEI1746.
- cis-3-Chloroallyl aldehyde <=> cis-3-Chloroacrylic acid. cis-3-Chloroallyl aldehyde + H2O <=> cis-3-Chloroacrylic acid + 2 H+ (R05238, EC 1.2.1.3). Catalysed by aldehyde dehydrogenase (NAD+): BMEII0124, BMEII0125, BMEII0141, BMEII0142, BMEII0242, BMEII0282, BMEII0608.
- 3-Vinylcatechol <=> 2-Hydroxy-6-oxoocta-2,4,7-trienoate. 3-Vinylcatechol + Oxygen <=> 2-Hydroxy-6-oxoocta-2,4,7-trienoate (R05404, EC 1.13.11.2). Catalysed by catechol 2,3-dioxygenase: BMEI1118.
- Phenylpropanoate <=> cis-3-(Carboxy-ethyl)-3,5-cyclo-hexadiene-1,2-diol. Phenylpropanoate + Oxygen + NADH + H+ <=> cis-3-(Carboxy-ethyl)-3,5-cyclo-hexadiene-1,2-diol + NAD+ (R06782, EC 1.14.12.19). Catalysed by 3-phenylpropionate/trans-cinnamate dioxygenase ferredoxin reductase component: BMEII0557.
- 4-Chlorocatechol <=> 5-Chloro-2-hydroxymuconic semialdehyde. 4-Chlorocatechol + Oxygen <=> 5-Chloro-2-hydroxymuconic semialdehyde (R05406, EC 1.13.11.2). Catalysed by catechol 2,3-dioxygenase: BMEI1118.
- Lactoyl-CoA <=> (S)-Lactate. Lactoyl-CoA + Acetate <=> (S)-Lactate + Acetyl-CoA (R05508, EC 2.8.3.1). Catalysed by propionate CoA-transferase: BMEI0021.
- D-Mannonate <=> 2-Dehydro-3-deoxy-D-gluconate. D-Mannonate <=> 2-Dehydro-3-deoxy-D-gluconate + H2O (R05606, EC 4.2.1.8). Catalysed by mannonate dehydratase: BMEII0474.
- 1-Hydroxymethylnaphthalene <=> 1-Naphthaldehyde. 1-Hydroxymethylnaphthalene + NAD+ <=> 1-Naphthaldehyde + NADH + H+ (R06917, EC 1.1.1.1). Catalysed by alcohol dehydrogenase: BMEI1114, BMEII0553; S-(hydroxymethyl)glutathione dehydrogenase / alcohol dehydrogenase: BMEI1819; alcohol dehydrogenase, propanol-preferring: BMEI0925, BMEI1746.
- (2-Naphthyl)methanol <=> 2-Naphthaldehyde. (2-Naphthyl)methanol + NAD+ <=> 2-Naphthaldehyde + NADH + H+ (R06927, EC 1.1.1.1). Catalysed by alcohol dehydrogenase: BMEI1114, BMEII0553; S-(hydroxymethyl)glutathione dehydrogenase / alcohol dehydrogenase: BMEI1819; alcohol dehydrogenase, propanol-preferring: BMEI0925, BMEI1746.
- 2-Phenylacetamide <=> Phenylacetic acid. 2-Phenylacetamide + H2O <=> Phenylacetic acid + Ammonia (R02540, EC 3.5.1.4). Catalysed by amidase: BMEII0197, BMEII1134.
- Benzamide <=> Benzoate. Benzamide + H2O <=> Benzoate + Ammonia (R05590, EC 3.5.1.4). Catalysed by amidase: BMEII0197, BMEII1134.
- Trinitrotoluene <=> 4-Hydroxylamino-2,6-dinitrotoluene. Trinitrotoluene + 2 NADPH + 2 H+ <=> 4-Hydroxylamino-2,6-dinitrotoluene + 2 NADP+ + H2O (R08014, EC 1.-.-.-). Catalysed by N-ethylmaleimide reductase: BMEII0394.
- Trinitrotoluene <=> 4-Hydroxylamino-2,6-dinitrotoluene. Trinitrotoluene + 2 NADH + 2 H+ <=> 4-Hydroxylamino-2,6-dinitrotoluene + 2 NAD+ + H2O (R08017, EC 1.-.-.-). Catalysed by N-ethylmaleimide reductase: BMEII0394.
- Trinitrotoluene <=> 2-Hydroxylamino-4,6-dinitrotoluene. Trinitrotoluene + 2 NADH + 2 H+ <=> 2-Hydroxylamino-4,6-dinitrotoluene + 2 NAD+ + H2O (R08042, EC 1.-.-.-). Catalysed by N-ethylmaleimide reductase: BMEII0394.
- L-Fuconate <=> 2-Dehydro-3-deoxy-L-fuconate. L-Fuconate <=> 2-Dehydro-3-deoxy-L-fuconate + H2O (R03688, EC 4.2.1.68). Catalysed by L-fuconate dehydratase: BMEI1707.
- 2-Dehydro-3-deoxy-L-fuconate <=> 2,4-Diketo-3-deoxy-L-fuconate. 2-Dehydro-3-deoxy-L-fuconate + NAD+ <=> 2,4-Diketo-3-deoxy-L-fuconate + NADH + H+ (R10690, EC 1.1.1.434). Catalysed by 2-dehydro-3-deoxy-L-fuconate 4-dehydrogenase: BMEI1709.
- 1D-chiro-Inositol <=> 1-Keto-D-chiro-inositol. 1D-chiro-Inositol + NAD+ <=> 1-Keto-D-chiro-inositol + NADH + H+ (R09951, EC 1.1.1.369). Catalysed by myo-inositol 2-dehydrogenase / D-chiro-inositol 1-dehydrogenase: BMEII0574.

Other genes on the map:
- BMEI0667: fucose operon fucu protein [K02431; EC 5.1.3.29]
- BMEI0959: ferredoxin, 2fe-2S [K04755]

Modules complete in this genome:
- Pentose phosphate pathway (Pentose phosphate cycle) (M00004)
- Pentose phosphate pathway, oxidative phase, glucose-6P => ribulose-5P (M00006)
- Pentose phosphate pathway, non-oxidative phase, fructose-6P => ribose-5P (M00007)
- Entner-Doudoroff pathway, glucose-6P => glyceraldehyde-3P + pyruvate (M00008)
- Assimilatory sulfate reduction, sulfate => H2S (M00176)
- Denitrification, nitrate => nitrogen (M00529)
- CAM (Crassulacean acid metabolism), light (M00169)

Related pathways:
- Glycolysis / Gluconeogenesis; Citrate cycle (TCA cycle); Pentose phosphate pathway; Fructose and mannose metabolism; Ascorbate and aldarate metabolism; Purine metabolism; Glycine, serine and threonine metabolism; Lysine biosynthesis; Lysine degradation; Tyrosine metabolism; Phenylalanine metabolism; Chlorocyclohexane and chlorobenzene degradation; Benzoate degradation; Phosphonate and phosphinate metabolism; Inositol phosphate metabolism; Pyruvate metabolism; Xylene degradation; Chloroalkane and chloroalkene degradation; Naphthalene degradation; Aminobenzoate degradation; Glyoxylate and dicarboxylate metabolism; Nitrotoluene degradation; Styrene degradation; Methane metabolism; Carbon fixation by Calvin cycle; Other carbon fixation pathways; Vitamin B6 metabolism; Nicotinate and nicotinamide metabolism; Pinene, camphor and geraniol degradation; Nitrogen metabolism; Sulfur metabolism; Caprolactam degradation
